Microbial metabolism in diverse environments - Rhodomicrobium vannielii (part 2 of 2)
KEGG pathway rva01120
Organism: Rhodomicrobium vannielii (Prokaryotes > Bacteria > Alphaproteobacteria > Rhodomicrobium)
Projected from a reference pathway through KEGG orthologs, so not all of it need apply to this organism.

[Further reactions]
5,10-Methylenetetrahydrofolate <=> 5-Methyltetrahydrofolate. 5-Methyltetrahydrofolate + NAD+ <=> 5,10-Methylenetetrahydrofolate + NADH + H+ (R07168, EC 1.5.1.54). Catalysed by methylenetetrahydrofolate reductase (NADH): Rvan_0018.
(2R)-3-Sulfolactate <=> 3-Sulfopyruvate. (2R)-3-Sulfolactate + NAD+ <=> 3-Sulfopyruvate + NADH + H+ (R07136, EC 1.1.1.37). Catalysed by malate dehydrogenase: Rvan_0646.
L-Aspartate <=> 4-Phospho-L-aspartate. ATP + L-Aspartate <=> ADP + 4-Phospho-L-aspartate (R00480, EC 2.7.2.4). Catalysed by aspartate kinase: Rvan_2733.
4-Phospho-L-aspartate <=> L-Aspartate 4-semialdehyde. L-Aspartate 4-semialdehyde + Orthophosphate + NADP+ <=> 4-Phospho-L-aspartate + NADPH + H+ (R02291, EC 1.2.1.11). Catalysed by aspartate-semialdehyde dehydrogenase: Rvan_3485.
3-Oxopropanoate <=> Acetyl-CoA. 3-Oxopropanoate + CoA + NAD+ <=> Acetyl-CoA + CO2 + NADH + H+ (R00705, EC 1.2.1.18, 1.2.1.27). Catalysed by malonate-semialdehyde dehydrogenase (acetylating) / methylmalonate-semialdehyde dehydrogenase: Rvan_3411.
3-Oxopropanoate <=> Acetyl-CoA. 3-Oxopropanoate + CoA + NADP+ <=> Acetyl-CoA + CO2 + NADPH + H+ (R00706, EC 1.2.1.18). Catalysed by malonate-semialdehyde dehydrogenase (acetylating) / methylmalonate-semialdehyde dehydrogenase: Rvan_3411.
Oxaloacetate <=> Phosphoenolpyruvate. ATP + Oxaloacetate <=> ADP + Phosphoenolpyruvate + CO2 (R00341, EC 4.1.1.49). Catalysed by phosphoenolpyruvate carboxykinase (ATP): Rvan_0659.
3'-Phosphoadenylyl sulfate <=> Sulfite. Thioredoxin + 3'-Phosphoadenylyl sulfate <=> Thioredoxin disulfide + Sulfite + Adenosine 3',5'-bisphosphate (R02021, EC 1.8.4.8). Catalysed by phosphoadenosine phosphosulfate reductase: Rvan_2161.
Sulfite <=> Hydrogen sulfide. Hydrogen sulfide + 3 NADP+ + 3 H2O <=> Sulfite + 3 NADPH + 3 H+ (R00858, EC 1.8.1.2). Catalysed by sulfite reductase (NADPH) hemoprotein beta-component: Rvan_1351.
Thiosulfate <=> Sulfate. Thiosulfate + 5 H2O + 8 Ferricytochrome c <=> 2 Sulfate + 8 Ferrocytochrome c + 10 H+ (R10151). Catalysed by L-cysteine S-thiosulfotransferase: Rvan_2134; L-cysteine S-thiosulfotransferase: Rvan_2135; sulfur-oxidizing protein SoxZ: Rvan_3571.
Acetaldehyde <=> Acetate. Acetaldehyde + NADP+ + H2O <=> Acetate + NADPH + H+ (R00711, EC 1.2.1.-). Catalysed by aldehyde dehydrogenase: Rvan_1827.
Acetylene <=> Ethylene. Acetylene + Reduced ferredoxin + 2 H+ + ATP + H2O <=> Ethylene + Oxidized ferredoxin + ADP + Orthophosphate (R05496, EC 1.18.6.1). Catalysed by nitrogenase delta subunit: Rvan_3361; nitrogenase molybdenum-iron protein alpha chain: Rvan_1954, Rvan_3362, Rvan_3590; nitrogenase iron protein NifH: Rvan_1953, Rvan_3363, Rvan_3556, Rvan_3589; nitrogenase molybdenum-iron protein beta chain: Rvan_1955, Rvan_3360, Rvan_3558, Rvan_3591.
Glycolate <=> Glyoxylate. Glycolate + Oxygen <=> Glyoxylate + Hydrogen peroxide (R00475, EC 1.1.3.15). Catalysed by glycolate dehydrogenase FAD-linked subunit: Rvan_3241; glycolate dehydrogenase FAD-binding subunit: Rvan_3240; glycolate dehydrogenase iron-sulfur subunit: Rvan_3239.
Glycolate <=> Glyoxylate. Glycolate + Acceptor <=> Glyoxylate + Reduced acceptor (R00476, EC 1.1.99.14). Catalysed by glycolate dehydrogenase FAD-linked subunit: Rvan_3241; glycolate dehydrogenase FAD-binding subunit: Rvan_3240; glycolate dehydrogenase iron-sulfur subunit: Rvan_3239.
Glycolate <=> Glyoxylate. Glycolate + NAD+ <=> Glyoxylate + NADH + H+ (R00717, EC 1.1.1.26). Catalysed by glyoxylate reductase: Rvan_2261.
Succinate <=> Succinyl-CoA. Succinyl-CoA + Acetate <=> Acetyl-CoA + Succinate (R10343, EC 2.8.3.18). Catalysed by succinyl-CoA:acetate CoA-transferase: Rvan_0941.
(S)-Malate <=> Glyoxylate. (S)-Malate + CoA <=> Acetyl-CoA + H2O + Glyoxylate (R00472, EC 2.3.3.9). Catalysed by malate synthase: Rvan_1914.
Pyruvate <=> Phosphoenolpyruvate. ATP + Pyruvate <=> ADP + Phosphoenolpyruvate (R00200, EC 2.7.1.40). Catalysed by pyruvate kinase: Rvan_0614.
Pyruvate <=> Acetyl-CoA. Pyruvate + CoA + NAD+ <=> Acetyl-CoA + CO2 + NADH + H+ (R00209, EC 1.2.1.104). Catalysed by pyruvate dehydrogenase E1 component subunit alpha: Rvan_1335; pyruvate dehydrogenase E1 component subunit beta: Rvan_1333; dihydrolipoyl dehydrogenase: Rvan_0653, Rvan_1330; pyruvate dehydrogenase E2 component (dihydrolipoyllysine-residue acetyltransferase): Rvan_1331.
Succinate semialdehyde <=> Succinate. Succinate semialdehyde + NAD+ + H2O <=> Succinate + NADH + H+ (R00713, EC 1.2.1.16). Catalysed by succinate-semialdehyde dehydrogenase / glutarate-semialdehyde dehydrogenase: Rvan_2331, Rvan_2423.
Succinate semialdehyde <=> Succinate. Succinate semialdehyde + NADP+ + H2O <=> Succinate + NADPH + H+ (R00714, EC 1.2.1.16, 1.2.1.79). Catalysed by succinate-semialdehyde dehydrogenase / glutarate-semialdehyde dehydrogenase: Rvan_2331, Rvan_2423.
(S)-3-Hydroxybutanoyl-CoA <=> Acetoacetyl-CoA. (S)-3-Hydroxybutanoyl-CoA + NADP+ <=> Acetoacetyl-CoA + NADPH + H+ (R01976, EC 1.1.1.157). Catalysed by 3-hydroxybutyryl-CoA dehydrogenase: Rvan_3502.
L-Glutamate <=> L-Glutamine. 2 L-Glutamate + NADP+ <=> L-Glutamine + 2-Oxoglutarate + NADPH + H+ (R00114, EC 1.4.1.13). Catalysed by glutamate synthase (NADPH) large chain: Rvan_1644; glutamate synthase (NADPH) small chain: Rvan_1643.
L-Glutamate <=> 2-Oxoglutarate. L-Glutamate + NAD+ + H2O <=> 2-Oxoglutarate + Ammonia + NADH + H+ (R00243, EC 1.4.1.2). Catalysed by glutamate dehydrogenase: Rvan_0350.
2-Oxoglutarate <=> Succinyl-CoA. 2-Oxoglutarate + CoA + NAD+ <=> Succinyl-CoA + CO2 + NADH + H+ (R08549, EC 1.2.1.105). Catalysed by 2-oxoglutarate dehydrogenase E1 component: Rvan_0651; dihydrolipoyl dehydrogenase: Rvan_0653, Rvan_1330; 2-oxoglutarate dehydrogenase E2 component (dihydrolipoamide succinyltransferase): Rvan_0652.
L-Glutamate <=> 4-Aminobutanoate. L-Glutamate <=> 4-Aminobutanoate + CO2 (R00261, EC 4.1.1.15). Catalysed by glutamate decarboxylase: Rvan_3416.
L-Glutamate <=> L-Glutamyl-tRNA(Glu). tRNA(Glu) + L-Glutamate + ATP <=> L-Glutamyl-tRNA(Glu) + Diphosphate + AMP (R05578, EC 6.1.1.17). Catalysed by glutamyl-tRNA synthetase: Rvan_2751, Rvan_3227.
(S)-4-Amino-5-oxopentanoate <=> 5-Aminolevulinate. 5-Aminolevulinate <=> (S)-4-Amino-5-oxopentanoate (R02272, EC 5.4.3.8). Catalysed by glutamate-1-semialdehyde 2,1-aminomutase: Rvan_0826.
5-Aminolevulinate <=> Porphobilinogen. 2 5-Aminolevulinate <=> Porphobilinogen + 2 H2O (R00036, EC 4.2.1.24). Catalysed by porphobilinogen synthase: Rvan_0866.
Porphobilinogen <=> Hydroxymethylbilane. 4 Porphobilinogen + H2O <=> Hydroxymethylbilane + 4 Ammonia (R00084, EC 2.5.1.61). Catalysed by hydroxymethylbilane synthase: Rvan_2213.
Hydroxymethylbilane <=> Uroporphyrinogen III. Hydroxymethylbilane <=> Uroporphyrinogen III + H2O (R03165, EC 4.2.1.75). Catalysed by uroporphyrinogen-III synthase: Rvan_2212.
Uroporphyrinogen III <=> Precorrin 2. 2 S-Adenosyl-L-methionine + Uroporphyrinogen III <=> 2 S-Adenosyl-L-homocysteine + Precorrin 2 (R03194, EC 2.1.1.107). Catalysed by uroporphyrin-III C-methyltransferase / precorrin-2 dehydrogenase / sirohydrochlorin ferrochelatase: Rvan_0603, Rvan_3391.
Precorrin 2 <=> Sirohydrochlorin. Precorrin 2 + NAD+ <=> Sirohydrochlorin + NADH + H+ (R03947, EC 1.3.1.76). Catalysed by uroporphyrin-III C-methyltransferase / precorrin-2 dehydrogenase / sirohydrochlorin ferrochelatase: Rvan_0603, Rvan_3391.
3-Phospho-D-glycerate <=> 3-Phosphonooxypyruvate. 3-Phospho-D-glycerate + NAD+ <=> 3-Phosphonooxypyruvate + NADH + H+ (R01513, EC 1.1.1.95). Catalysed by D-3-phosphoglycerate dehydrogenase / 2-oxoglutarate reductase: Rvan_2957.
D-Ribose 5-phosphate <=> 5-Phospho-alpha-D-ribose 1-diphosphate. ATP + D-Ribose 5-phosphate <=> AMP + 5-Phospho-alpha-D-ribose 1-diphosphate (R01049, EC 2.7.6.1). Catalysed by ribose-phosphate pyrophosphokinase: Rvan_1714.
D-Lysine <=> 6-Amino-2-oxohexanoate. D-Lysine + 2-Oxo acid <=> 6-Amino-2-oxohexanoate + D-Amino acid (R02851, EC 2.6.1.21). Catalysed by D-alanine transaminase: Rvan_1320.
L-Serine <=> O-Acetyl-L-serine. L-Serine + Acetyl-CoA <=> O-Acetyl-L-serine + CoA (R00586, EC 2.3.1.30). Catalysed by serine O-acetyltransferase: Rvan_0561, Rvan_1032.
Hydrogen sulfide + O-Acetyl-L-serine <=> Acetate + L-Cysteine. O-Acetyl-L-serine + Hydrogen sulfide <=> L-Cysteine + Acetate (R00897, EC 2.5.1.47). Catalysed by cysteine synthase: Rvan_2944, Rvan_3609.
L-Serine <=> 5,10-Methylenetetrahydromethanopterin. L-Serine + 5,6,7,8-Tetrahydromethanopterin <=> 5,10-Methylenetetrahydromethanopterin + Glycine + H2O (R09099, EC 2.1.2.1). Catalysed by glycine hydroxymethyltransferase: Rvan_0739.
2-Phospho-D-glycerate <=> 3-Phospho-D-glycerate (R01518, EC 5.4.2.11). Catalysed by 2,3-bisphosphoglycerate-dependent phosphoglycerate mutase: Rvan_0674.
alpha-D-Glucose 6-phosphate <=> beta-D-Fructose 6-phosphate (R02740, EC 5.3.1.9). Catalysed by glucose-6-phosphate isomerase: Rvan_2195.
S-(Hydroxymethyl)glutathione <=> S-Formylglutathione. S-(Hydroxymethyl)glutathione + NAD+ <=> S-Formylglutathione + NADH + H+ (R06983, EC 1.1.1.284). Catalysed by S-(hydroxymethyl)glutathione dehydrogenase / alcohol dehydrogenase: Rvan_0682.
Coenzyme F420 <=> Reduced coenzyme F420. Coenzyme F420 + Hydrogen <=> Reduced coenzyme F420 (R03025, EC 1.12.98.1). Catalysed by coenzyme F420 hydrogenase subunit beta: Rvan_2125.
L-Aspartate 4-semialdehyde <=> (2S,4S)-4-Hydroxy-2,3,4,5-tetrahydrodipicolinate. L-Aspartate 4-semialdehyde + Pyruvate <=> (2S,4S)-4-Hydroxy-2,3,4,5-tetrahydrodipicolinate + H2O (R10147, EC 4.3.3.7). Catalysed by 4-hydroxy-tetrahydrodipicolinate synthase: Rvan_2645.
3-Hydroxypimeloyl-CoA <=> 3-Oxopimeloyl-CoA. 3-Hydroxypimeloyl-CoA + NAD+ <=> 3-Oxopimeloyl-CoA + NADH + H+ (R05305, EC 1.1.1.35). Catalysed by 3-hydroxyacyl-CoA dehydrogenase / enoyl-CoA hydratase / 3-hydroxybutyryl-CoA epimerase: Rvan_0558, Rvan_0849; 3-hydroxyacyl-CoA dehydrogenase: Rvan_2899.
Ammonia <=> L-Glutamine. ATP + L-Glutamate + Ammonia <=> ADP + Orthophosphate + L-Glutamine (R00253, EC 6.3.1.2). Catalysed by glutamine synthetase: Rvan_0546, Rvan_2157.
Acrylic acid <=> Acrylamide. Acrylic acid + Ammonia <=> Acrylamide + H2O (R05551, EC 3.5.1.4). Catalysed by amidase: Rvan_2621.
Acrylamide <=> Acrylonitrile. Acrylamide <=> Acrylonitrile + H2O (R05379, EC 4.2.1.84). Catalysed by nitrile hydratase subunit alpha: Rvan_0450; nitrile hydratase subunit beta: Rvan_0451.
3'-Phosphoadenylyl sulfate <=> Adenylyl sulfate. 3'-Phosphoadenylyl sulfate + H2O <=> Adenylyl sulfate + Orthophosphate (R00508, EC 3.1.3.7). Catalysed by 3'(2'), 5'-bisphosphate nucleotidase: Rvan_0924.
O-Succinyl-L-homoserine + Hydrogen sulfide <=> L-Homocysteine + Succinate (R01288, EC 2.5.1.48, 2.5.1.-). Catalysed by cystathionine gamma-synthase: Rvan_3595; O-succinylhomoserine sulfhydrylase: Rvan_3394.
Hydrogen sulfide <=> Polysulfide. n Hydrogen sulfide + n Quinone <=> Polysulfide + n Hydroquinone (R10152, EC 1.8.5.4). Catalysed by sulfide:quinone oxidoreductase: Rvan_0604.
Nitrogen <=> Ammonia. 16 ATP + Nitrogen + 8 Reduced ferredoxin + 8 H+ + 16 H2O <=> 16 Orthophosphate + 16 ADP + 8 Oxidized ferredoxin + 2 Ammonia + Hydrogen (R05185, EC 1.18.6.1). Catalysed by nitrogenase delta subunit: Rvan_3361; nitrogenase molybdenum-iron protein alpha chain: Rvan_1954, Rvan_3362, Rvan_3590; nitrogenase iron protein NifH: Rvan_1953, Rvan_3363, Rvan_3556, Rvan_3589; nitrogenase molybdenum-iron protein beta chain: Rvan_1955, Rvan_3360, Rvan_3558, Rvan_3591.
Thiosulfate <=> Sulfite. Thiosulfate + Cyanide ion <=> Sulfite + Thiocyanate (R01931, EC 2.8.1.1). Catalysed by thiosulfate/3-mercaptopyruvate sulfurtransferase: Rvan_2942.
D-Glucose 1-phosphate <=> UDP-glucose. UTP + D-Glucose 1-phosphate <=> Diphosphate + UDP-glucose (R00289, EC 2.7.7.9). Catalysed by UTP--glucose-1-phosphate uridylyltransferase: Rvan_1313.
UDP-glucose <=> UDP-glucuronate. UDP-glucose + H2O + 2 NAD+ <=> UDP-glucuronate + 2 NADH + 2 H+ (R00286, EC 1.1.1.22). Catalysed by UDPglucose 6-dehydrogenase: Rvan_2278.
Trithionate <=> HSO3-. Trithionate + HO- + NAD+ + 2 H2O <=> 3 HSO3- + NADH + H+ (R00295, EC 1.8.1.22). Catalysed by dissimilatory sulfite reductase alpha subunit: Rvan_0600; dissimilatory sulfite reductase beta subunit: Rvan_0599; dissimilatory sulfite reductase flavoprotein subunit: Rvan_0592.
O-Phospho-L-serine <=> L-Serine. O-Phospho-L-serine + H2O <=> L-Serine + Orthophosphate (R00582, EC 3.1.3.3). Catalysed by phosphoserine phosphatase: Rvan_2280.
(R)-Lactate <=> Pyruvate. (R)-Lactate + NAD+ <=> Pyruvate + NADH + H+ (R00704, EC 1.1.1.28). Catalysed by D-lactate dehydrogenase: Rvan_1963.
Ethanol <=> Acetaldehyde. Ethanol + NADP+ <=> Acetaldehyde + NADPH + H+ (R00746, EC 1.1.1.2). Catalysed by alcohol dehydrogenase (NADP+): Rvan_1054, Rvan_1055, Rvan_1592.
Ethanol <=> Acetaldehyde. Ethanol + NAD+ <=> Acetaldehyde + NADH + H+ (R00754, EC 1.1.1.1). Catalysed by S-(hydroxymethyl)glutathione dehydrogenase / alcohol dehydrogenase: Rvan_0682; alcohol dehydrogenase: Rvan_1029.
D-Fructose 1-phosphate <=> Glycerone phosphate. D-Fructose 1-phosphate <=> Glycerone phosphate + D-Glyceraldehyde (R02568, EC 4.1.2.13). Catalysed by fructose-bisphosphate aldolase, class II: Rvan_2137.
beta-D-Glucose <=> beta-D-Glucose 6-phosphate. ATP + beta-D-Glucose <=> ADP + beta-D-Glucose 6-phosphate (R01600, EC 2.7.1.2). Catalysed by glucokinase: Rvan_3330.
alpha-D-Glucose <=> alpha-D-Glucose 6-phosphate. ATP + alpha-D-Glucose <=> ADP + alpha-D-Glucose 6-phosphate (R01786, EC 2.7.1.2). Catalysed by glucokinase: Rvan_3330.
D-Glucose 1-phosphate <=> alpha-D-Glucose 6-phosphate (R00959, EC 5.4.2.2). Catalysed by phosphoglucomutase: Rvan_1388; phosphomannomutase / phosphoglucomutase: Rvan_3528.
Butanoyl-CoA <=> Crotonoyl-CoA. Butanoyl-CoA + FAD <=> FADH2 + Crotonoyl-CoA (R01175, EC 1.3.8.1). Catalysed by butyryl-CoA dehydrogenase: Rvan_3409.
Pyridoxine <=> Pyridoxal. Pyridoxine + NADP+ <=> Pyridoxal + NADPH + H+ (R01708, EC 1.1.1.65). Catalysed by pyridoxine 4-dehydrogenase: Rvan_2173.
Pyridoxamine <=> Pyridoxal. Pyridoxamine + H2O + Oxygen <=> Pyridoxal + Ammonia + Hydrogen peroxide (R01710, EC 1.4.3.5). Catalysed by pyridoxamine 5'-phosphate oxidase: Rvan_0454.
Pyridoxine <=> Pyridoxal. Pyridoxine + Oxygen <=> Pyridoxal + Hydrogen peroxide (R01711, EC 1.4.3.5). Catalysed by pyridoxamine 5'-phosphate oxidase: Rvan_0454.
L-Homoserine <=> O-Phospho-L-homoserine. ATP + L-Homoserine <=> ADP + O-Phospho-L-homoserine (R01771, EC 2.7.1.39). Catalysed by homoserine kinase type II: Rvan_3399.
O-Phospho-L-homoserine <=> L-Threonine. O-Phospho-L-homoserine + H2O <=> L-Threonine + Orthophosphate (R01466, EC 4.2.3.1). Catalysed by threonine synthase: Rvan_1741.
L-Homoserine <=> L-Aspartate 4-semialdehyde. L-Homoserine + NAD+ <=> L-Aspartate 4-semialdehyde + NADH + H+ (R01773, EC 1.1.1.3). Catalysed by homoserine dehydrogenase: Rvan_3670.
L-Homoserine <=> L-Aspartate 4-semialdehyde. L-Homoserine + NADP+ <=> L-Aspartate 4-semialdehyde + NADPH + H+ (R01775, EC 1.1.1.3). Catalysed by homoserine dehydrogenase: Rvan_3670.
L-Homoserine <=> O-Succinyl-L-homoserine. Succinyl-CoA + L-Homoserine <=> CoA + O-Succinyl-L-homoserine (R01777, EC 2.3.1.46). Catalysed by homoserine O-acetyltransferase/O-succinyltransferase: Rvan_1280, Rvan_2089.
N-Succinyl-LL-2,6-diaminoheptanedioate <=> LL-2,6-Diaminoheptanedioate. N-Succinyl-LL-2,6-diaminoheptanedioate + H2O <=> Succinate + LL-2,6-Diaminoheptanedioate (R02734, EC 3.5.1.18). Catalysed by succinyl-diaminopimelate desuccinylase: Rvan_0100, Rvan_3121.
LL-2,6-Diaminoheptanedioate <=> meso-2,6-Diaminoheptanedioate (R02735, EC 5.1.1.7). Catalysed by diaminopimelate epimerase: Rvan_2252.
meso-2,6-Diaminoheptanedioate <=> L-Lysine. meso-2,6-Diaminoheptanedioate <=> L-Lysine + CO2 (R00451, EC 4.1.1.20). Catalysed by diaminopimelate decarboxylase: Rvan_2407.
2-Carboxy-2,5-dihydro-5-oxofuran-2-acetate <=> 2-Oxo-2,3-dihydrofuran-5-acetate. 2-Carboxy-2,5-dihydro-5-oxofuran-2-acetate <=> 2-Oxo-2,3-dihydrofuran-5-acetate + CO2 (R03470, EC 4.1.1.44). Catalysed by 4-carboxymuconolactone decarboxylase: Rvan_1062.
Geranoyl-CoA <=> 3-(4-Methylpent-3-en-1-yl)pent-2-enedioyl-CoA. ATP + Geranoyl-CoA + HCO3- <=> ADP + Orthophosphate + 3-(4-Methylpent-3-en-1-yl)pent-2-enedioyl-CoA (R03494, EC 6.4.1.5). Catalysed by geranyl-CoA carboxylase alpha subunit: Rvan_3447; geranyl-CoA carboxylase beta subunit: Rvan_0552.
3-(4-Methylpent-3-en-1-yl)pent-2-enedioyl-CoA <=> 3-Hydroxy-3-(4-methylpent-3-en-1-yl)glutaryl-CoA. 3-Hydroxy-3-(4-methylpent-3-en-1-yl)glutaryl-CoA <=> 3-(4-Methylpent-3-en-1-yl)pent-2-enedioyl-CoA + H2O (R03493, EC 4.2.1.57). Catalysed by isohexenylglutaconyl-CoA hydratase: Rvan_3071.
3-Hydroxy-3-(4-methylpent-3-en-1-yl)glutaryl-CoA <=> 7-Methyl-3-oxo-6-octenoyl-CoA. 3-Hydroxy-3-(4-methylpent-3-en-1-yl)glutaryl-CoA <=> 7-Methyl-3-oxo-6-octenoyl-CoA + Acetate (R08090, EC 4.1.3.4). Catalysed by hydroxymethylglutaryl-CoA lyase: Rvan_0703.
(2E)-5-Methylhexa-2,4-dienoyl-CoA <=> 3-Hydroxy-5-methylhex-4-enoyl-CoA. (2E)-5-Methylhexa-2,4-dienoyl-CoA + H2O <=> 3-Hydroxy-5-methylhex-4-enoyl-CoA (R08093, EC 4.2.1.17). Catalysed by enoyl-CoA hydratase: Rvan_2233, Rvan_3415; 3-hydroxyacyl-CoA dehydrogenase / enoyl-CoA hydratase / 3-hydroxybutyryl-CoA epimerase: Rvan_0558, Rvan_0849.
3-Hydroxy-5-methylhex-4-enoyl-CoA <=> 5-Methyl-3-oxo-4-hexenoyl-CoA. 3-Hydroxy-5-methylhex-4-enoyl-CoA + NAD+ <=> 5-Methyl-3-oxo-4-hexenoyl-CoA + NADH + H+ (R08094, EC 1.1.1.35). Catalysed by 3-hydroxyacyl-CoA dehydrogenase / enoyl-CoA hydratase / 3-hydroxybutyryl-CoA epimerase: Rvan_0558, Rvan_0849.
O-Phospho-L-serine <=> 3-Phosphonooxypyruvate. O-Phospho-L-serine + 2-Oxoglutarate <=> 3-Phosphonooxypyruvate + L-Glutamate (R04173, EC 2.6.1.52). Catalysed by phosphoserine aminotransferase: Rvan_2956.
2,3,4,5-Tetrahydrodipicolinate <=> (2S,4S)-4-Hydroxy-2,3,4,5-tetrahydrodipicolinate. 2,3,4,5-Tetrahydrodipicolinate + NAD+ + H2O <=> (2S,4S)-4-Hydroxy-2,3,4,5-tetrahydrodipicolinate + NADH + H+ (R04198, EC 1.17.1.8). Catalysed by 4-hydroxy-tetrahydrodipicolinate reductase: Rvan_0675.
2,3,4,5-Tetrahydrodipicolinate <=> (2S,4S)-4-Hydroxy-2,3,4,5-tetrahydrodipicolinate. 2,3,4,5-Tetrahydrodipicolinate + NADP+ + H2O <=> (2S,4S)-4-Hydroxy-2,3,4,5-tetrahydrodipicolinate + NADPH + H+ (R04199, EC 1.17.1.8). Catalysed by 4-hydroxy-tetrahydrodipicolinate reductase: Rvan_0675.
2,3,4,5-Tetrahydrodipicolinate <=> N-Succinyl-2-L-amino-6-oxoheptanedioate. Succinyl-CoA + 2,3,4,5-Tetrahydrodipicolinate + H2O <=> CoA + N-Succinyl-2-L-amino-6-oxoheptanedioate (R04365, EC 2.3.1.117). Catalysed by 2,3,4,5-tetrahydropyridine-2,6-dicarboxylate N-succinyltransferase: Rvan_3118.
N-Succinyl-LL-2,6-diaminoheptanedioate <=> N-Succinyl-2-L-amino-6-oxoheptanedioate. N-Succinyl-LL-2,6-diaminoheptanedioate + 2-Oxoglutarate <=> N-Succinyl-2-L-amino-6-oxoheptanedioate + L-Glutamate (R04475, EC 2.6.1.17). Catalysed by acetylornithine/N-succinyldiaminopimelate aminotransferase: Rvan_2375.
trans-3-Chloro-2-propene-1-ol <=> trans-3-Chloroallyl aldehyde. trans-3-Chloro-2-propene-1-ol + NAD+ <=> trans-3-Chloroallyl aldehyde + NADH + H+ (R05233, EC 1.1.1.1). Catalysed by S-(hydroxymethyl)glutathione dehydrogenase / alcohol dehydrogenase: Rvan_0682; alcohol dehydrogenase: Rvan_1029.
cis-3-Chloro-2-propene-1-ol <=> cis-3-Chloroallyl aldehyde. cis-3-Chloro-2-propene-1-ol + NAD+ <=> cis-3-Chloroallyl aldehyde + NADH + H+ (R05234, EC 1.1.1.1). Catalysed by S-(hydroxymethyl)glutathione dehydrogenase / alcohol dehydrogenase: Rvan_0682; alcohol dehydrogenase: Rvan_1029.
1-Hydroxymethylnaphthalene <=> 1-Naphthaldehyde. 1-Hydroxymethylnaphthalene + NAD+ <=> 1-Naphthaldehyde + NADH + H+ (R06917, EC 1.1.1.1). Catalysed by S-(hydroxymethyl)glutathione dehydrogenase / alcohol dehydrogenase: Rvan_0682; alcohol dehydrogenase: Rvan_1029.
(2-Naphthyl)methanol <=> 2-Naphthaldehyde. (2-Naphthyl)methanol + NAD+ <=> 2-Naphthaldehyde + NADH + H+ (R06927, EC 1.1.1.1). Catalysed by S-(hydroxymethyl)glutathione dehydrogenase / alcohol dehydrogenase: Rvan_0682; alcohol dehydrogenase: Rvan_1029.
Phenylacetonitrile <=> 2-Phenylacetamide. Phenylacetonitrile + H2O <=> 2-Phenylacetamide (R07854, EC 4.2.1.84). Catalysed by nitrile hydratase subunit alpha: Rvan_0450; nitrile hydratase subunit beta: Rvan_0451.
2-Phenylacetamide <=> Phenylacetic acid. 2-Phenylacetamide + H2O <=> Phenylacetic acid + Ammonia (R02540, EC 3.5.1.4). Catalysed by amidase: Rvan_2621.
Bromoxynil <=> 3,5-Dibromo-4-hydroxybenzamide. Bromoxynil + H2O <=> 3,5-Dibromo-4-hydroxybenzamide (R07780, EC 4.2.1.84). Catalysed by nitrile hydratase subunit alpha: Rvan_0450; nitrile hydratase subunit beta: Rvan_0451.
Benzonitrile <=> Benzamide. Benzonitrile + H2O <=> Benzamide (R05596, EC 4.2.1.84). Catalysed by nitrile hydratase subunit alpha: Rvan_0450; nitrile hydratase subunit beta: Rvan_0451.
Benzamide <=> Benzoate. Benzamide + H2O <=> Benzoate + Ammonia (R05590, EC 3.5.1.4). Catalysed by amidase: Rvan_2621.
2,4-Diamino-6-nitrotoluene <=> 2,4-Diamino-6-hydroxylaminotoluene (R08034, EC 1.12.99.6). Catalysed by hydrogenase large subunit: Rvan_0965; hydrogenase small subunit: Rvan_0964; uptake hydrogenase small subunit: Rvan_0982; uptake hydrogenase large subunit: Rvan_0974, Rvan_0983.
2,4-Diamino-6-hydroxylaminotoluene <=> 2,4,6-Triaminotoluene (R08035, EC 1.8.1.22). Catalysed by dissimilatory sulfite reductase alpha subunit: Rvan_0600; dissimilatory sulfite reductase beta subunit: Rvan_0599; dissimilatory sulfite reductase flavoprotein subunit: Rvan_0592.
Links (R)-(+)-Citronellal and Citronellate. (R)-(+)-Citronellal + NAD+ + H2O <=> Citronellate + NADH + H+ (R08087, EC 1.2.1.-). Catalysed by citronellol/citronellal dehydrogenase: Rvan_0553; citronellol/citronellal dehydrogenase: Rvan_1976.
Citronellyl-CoA <=> Geranoyl-CoA. Citronellyl-CoA + Acceptor <=> Geranoyl-CoA + Reduced acceptor (R08089, EC 1.3.99.-). Catalysed by citronellyl-CoA dehydrogenase: Rvan_3070.
Links (S)-(-)-Citronellal and Citronellate. (S)-(-)-Citronellal + NAD+ + H2O <=> Citronellate + NADH + H+ (R08096, EC 1.2.1.-). Catalysed by citronellol/citronellal dehydrogenase: Rvan_0553; citronellol/citronellal dehydrogenase: Rvan_1976.
Links beta-Citronellol and (R)-(+)-Citronellal. beta-Citronellol + NAD+ <=> (R)-(+)-Citronellal + NADH + H+ (R10125, EC 1.1.1.-). Catalysed by citronellol/citronellal dehydrogenase: Rvan_0553; citronellol/citronellal dehydrogenase: Rvan_1976.
Links (-)-Citronellol and (S)-(-)-Citronellal. (-)-Citronellol + NAD+ <=> (S)-(-)-Citronellal + NADH + H+ (R10126, EC 1.1.1.-). Catalysed by citronellol/citronellal dehydrogenase: Rvan_0553; citronellol/citronellal dehydrogenase: Rvan_1976.
Methanesulfonic acid <=> Sulfite. Methanesulfonic acid + Reduced FMN + Oxygen <=> FMN + Sulfite + H2O + Formaldehyde (R10206, EC 1.14.14.34, 1.14.14.5). Catalysed by FMN reductase: Rvan_0329.

[Other genes on the map]
Rvan_0446: ferredoxin [K04755]

[Modules complete in this genome]
Pentose phosphate pathway (Pentose phosphate cycle) (M00004)
Pentose phosphate pathway, oxidative phase, glucose-6P => ribulose-5P (M00006)
Pentose phosphate pathway, non-oxidative phase, fructose-6P => ribose-5P (M00007)
Entner-Doudoroff pathway, glucose-6P => glyceraldehyde-3P + pyruvate (M00008)
Benzoyl-CoA degradation, benzoyl-CoA => 3-hydroxypimeloyl-CoA (M00541)
CAM (Crassulacean acid metabolism), dark (M00168)
Reductive pentose phosphate cycle (Calvin cycle) (M00165)
CAM (Crassulacean acid metabolism), light (M00169)
Nitrogen fixation, nitrogen => ammonia (M00175)
Methylcitrate cycle (M00982)
